R_gnavus (DriesClose/Validation-PaRMMoSaHN): betaxanthin biosynthesis
Organism: an organism or community that the file does not name
6 reactions and 1 gene.

1. L-Tryptophan decarboxy-lyase, EC 4.1.1.105
   H+ + L-Tryptophan => CO2 + Tryptamine  (cytosol)
   Genes: BPNJPA_01635

2. L-phenylalanine carboxy-lyase (phenylethylamine-forming), EC 4.1.1.28, 4.1.1.26, 4.1.1.27
   H+ + L-Phenylalanine => CO2 + Phenethylamine  (cytosol)
   Genes: BPNJPA_01635

3. L-tyrosine carboxy-lyase (tyramine-forming), EC 4.1.1.28, 4.1.1.25
   H+ + L-Tyrosine => CO2 + Tyramine  (cytosol)
   Genes: BPNJPA_01635

4. 3,4-Dihydroxy-L-phenylalanine carboxy-lyase, EC 4.1.1.28, 4.1.1.25
   H+ + L-Dopa => CO2 + Dopamine  (cytosol)
   Genes: BPNJPA_01635

5. 5-Hydroxy-L-tryptophan decarboxy-lyase, EC 4.1.1.28, 4.1.1.26, 4.1.1.27
   H+ + 5-Hydroxy-L-tryptophan => CO2 + Serotonin  (cytosol)
   Genes: BPNJPA_01635

6. 5-Hydroxykynurenamine decarboxy-lyase, EC 4.1.1.28, 4.1.1.26, 4.1.1.27
   H+ + 5-Hydroxykynurenine => CO2 + 5-Hydroxykynurenamine  (cytosol)
   Genes: BPNJPA_01635